One subsystem of ecModel (SysBioChalmers/EnzymeConstrained_humanModels), a genome-scale metabolic model of Homo sapiens: 5660 reactions and 572 genes (part 21 of 26).

reaction | equation | compartment | EC | gene rule | PMID
Transport of CysAsnMet, Extracellular (reversible) | H+ [cytosol] + Cystyl-Asparaginyl-Methionine [cytosol] => H+ [extracellular] + Cystyl-Asparaginyl-Methionine [extracellular] | several | - | SLC15A1 or SLC15A2 | -
Transport of CysAspPhe, Extracellular | H+ [extracellular] + Cystyl-Aspartyl-Phenylalanine [extracellular] => H+ [cytosol] + Cystyl-Aspartyl-Phenylalanine [cytosol] | several | - | SLC15A1 or SLC15A2 | -
Transport of CysAspPhe, Extracellular (reversible) | H+ [cytosol] + Cystyl-Aspartyl-Phenylalanine [cytosol] => H+ [extracellular] + Cystyl-Aspartyl-Phenylalanine [extracellular] | several | - | SLC15A1 or SLC15A2 | -
Transport of CysCys, Extracellular | H+ [extracellular] + Cystyl-Cysteine [extracellular] => H+ [cytosol] + Cystyl-Cysteine [cytosol] | several | - | SLC15A1 or SLC15A2 | -
Transport of CysCys, Extracellular (reversible) | H+ [cytosol] + Cystyl-Cysteine [cytosol] => H+ [extracellular] + Cystyl-Cysteine [extracellular] | several | - | SLC15A1 or SLC15A2 | -
Transport of CysGlnMet, Extracellular | H+ [extracellular] + Cystyl-Glutaminyl-Methionine [extracellular] => H+ [cytosol] + Cystyl-Glutaminyl-Methionine [cytosol] | several | - | SLC15A1 or SLC15A2 | -
Transport of CysGlnMet, Extracellular (reversible) | H+ [cytosol] + Cystyl-Glutaminyl-Methionine [cytosol] => H+ [extracellular] + Cystyl-Glutaminyl-Methionine [extracellular] | several | - | SLC15A1 or SLC15A2 | -
Transport of CysGluHis, Extracellular | H+ [extracellular] + Cystyl-Glutamyl-Histidine [extracellular] => H+ [cytosol] + Cystyl-Glutamyl-Histidine [cytosol] | several | - | SLC15A1 or SLC15A2 | -
Transport of CysGluHis, Extracellular (reversible) | H+ [cytosol] + Cystyl-Glutamyl-Histidine [cytosol] => H+ [extracellular] + Cystyl-Glutamyl-Histidine [extracellular] | several | - | SLC15A1 or SLC15A2 | -
Transport of CysGluTrp, Extracellular | H+ [extracellular] + Cystyl-Glutamyl-Tryptophan [extracellular] => H+ [cytosol] + Cystyl-Glutamyl-Tryptophan [cytosol] | several | - | SLC15A1 or SLC15A2 | -
Transport of CysGluTrp, Extracellular (reversible) | H+ [cytosol] + Cystyl-Glutamyl-Tryptophan [cytosol] => H+ [extracellular] + Cystyl-Glutamyl-Tryptophan [extracellular] | several | - | SLC15A1 or SLC15A2 | -
Transport of CysLeuThr, Extracellular | H+ [extracellular] + Cystyl-Leucyl-Threonine [extracellular] => H+ [cytosol] + Cystyl-Leucyl-Threonine [cytosol] | several | - | SLC15A1 or SLC15A2 | -
Transport of CysLeuThr, Extracellular (reversible) | H+ [cytosol] + Cystyl-Leucyl-Threonine [cytosol] => H+ [extracellular] + Cystyl-Leucyl-Threonine [extracellular] | several | - | SLC15A1 or SLC15A2 | -
Transport of CysSerMet, Extracellular | H+ [extracellular] + Cystyl-Seryl-Methionine [extracellular] => H+ [cytosol] + Cystyl-Seryl-Methionine [cytosol] | several | - | SLC15A1 or SLC15A2 | -
Transport of CysSerMet, Extracellular (reversible) | H+ [cytosol] + Cystyl-Seryl-Methionine [cytosol] => H+ [extracellular] + Cystyl-Seryl-Methionine [extracellular] | several | - | SLC15A1 or SLC15A2 | -
Transport of CystyrAsn, Extracellular | H+ [extracellular] + Cystyl-Tyrosyl-Asparagine [extracellular] => H+ [cytosol] + Cystyl-Tyrosyl-Asparagine [cytosol] | several | - | SLC15A1 or SLC15A2 | -
Transport of CystyrAsn, Extracellular (reversible) | H+ [cytosol] + Cystyl-Tyrosyl-Asparagine [cytosol] => H+ [extracellular] + Cystyl-Tyrosyl-Asparagine [extracellular] | several | - | SLC15A1 or SLC15A2 | -
Transport of GlnAsnGln, Extracellular | H+ [extracellular] + Glutaminyl-Asparaginyl-Glutamine [extracellular] => H+ [cytosol] + Glutaminyl-Asparaginyl-Glutamine [cytosol] | several | - | SLC15A1 or SLC15A2 | -
Transport of GlnAsnGln, Extracellular (reversible) | H+ [cytosol] + Glutaminyl-Asparaginyl-Glutamine [cytosol] => H+ [extracellular] + Glutaminyl-Asparaginyl-Glutamine [extracellular] | several | - | SLC15A1 or SLC15A2 | -
Transport of GlnHisHis, Extracellular | H+ [extracellular] + Glutaminyl-Histidyl-Histidine [extracellular] => H+ [cytosol] + Glutaminyl-Histidyl-Histidine [cytosol] | several | - | SLC15A1 or SLC15A2 | -
Transport of GlnHisHis, Extracellular (reversible) | H+ [cytosol] + Glutaminyl-Histidyl-Histidine [cytosol] => H+ [extracellular] + Glutaminyl-Histidyl-Histidine [extracellular] | several | - | SLC15A1 or SLC15A2 | -
Transport of GlnHisLys, Extracellular | H+ [extracellular] + Glutaminyl-Histidyl-Lysine [extracellular] => H+ [cytosol] + Glutaminyl-Histidyl-Lysine [cytosol] | several | - | SLC15A1 or SLC15A2 | -
Transport of GlnHisLys, Extracellular (reversible) | H+ [cytosol] + Glutaminyl-Histidyl-Lysine [cytosol] => H+ [extracellular] + Glutaminyl-Histidyl-Lysine [extracellular] | several | - | SLC15A1 or SLC15A2 | -
Transport of GlnLysLys, Extracellular | H+ [extracellular] + Glutaminyl-Lysyl-Lysine [extracellular] => H+ [cytosol] + Glutaminyl-Lysyl-Lysine [cytosol] | several | - | SLC15A1 or SLC15A2 | -
Transport of GlnLysLys, Extracellular (reversible) | H+ [cytosol] + Glutaminyl-Lysyl-Lysine [cytosol] => H+ [extracellular] + Glutaminyl-Lysyl-Lysine [extracellular] | several | - | SLC15A1 or SLC15A2 | -
Transport of GlnLysTrp, Extracellular | H+ [extracellular] + Glutaminyl-Lysyl-Tryptophan [extracellular] => H+ [cytosol] + Glutaminyl-Lysyl-Tryptophan [cytosol] | several | - | SLC15A1 or SLC15A2 | -
Transport of GlnLysTrp, Extracellular (reversible) | H+ [cytosol] + Glutaminyl-Lysyl-Tryptophan [cytosol] => H+ [extracellular] + Glutaminyl-Lysyl-Tryptophan [extracellular] | several | - | SLC15A1 or SLC15A2 | -
Transport of GlnProGlu, Extracellular | H+ [extracellular] + Glutaminyl-Prolyl-Glutamate [extracellular] => H+ [cytosol] + Glutaminyl-Prolyl-Glutamate [cytosol] | several | - | SLC15A1 or SLC15A2 | -
Transport of GlnProGlu, Extracellular (reversible) | H+ [cytosol] + Glutaminyl-Prolyl-Glutamate [cytosol] => H+ [extracellular] + Glutaminyl-Prolyl-Glutamate [extracellular] | several | - | SLC15A1 or SLC15A2 | -
Transport of GlnTrpGlu, Extracellular | H+ [extracellular] + Glutaminyl-Tryptophanyl-Glutamate [extracellular] => H+ [cytosol] + Glutaminyl-Tryptophanyl-Glutamate [cytosol] | several | - | SLC15A1 or SLC15A2 | -
Transport of GlnTrpGlu, Extracellular (reversible) | H+ [cytosol] + Glutaminyl-Tryptophanyl-Glutamate [cytosol] => H+ [extracellular] + Glutaminyl-Tryptophanyl-Glutamate [extracellular] | several | - | SLC15A1 or SLC15A2 | -
Transport of GlntyrLeu, Extracellular | H+ [extracellular] + Glutaminyl-Tyrosyl-Leucine [extracellular] => H+ [cytosol] + Glutaminyl-Tyrosyl-Leucine [cytosol] | several | - | SLC15A1 or SLC15A2 | -
Transport of GlntyrLeu, Extracellular (reversible) | H+ [cytosol] + Glutaminyl-Tyrosyl-Leucine [cytosol] => H+ [extracellular] + Glutaminyl-Tyrosyl-Leucine [extracellular] | several | - | SLC15A1 or SLC15A2 | -
Transport of GluArgLeu, Extracellular | H+ [extracellular] + Glutaminyl-Arginyl-Leucine [extracellular] => H+ [cytosol] + Glutaminyl-Arginyl-Leucine [cytosol] | several | - | SLC15A1 or SLC15A2 | -
Transport of GluArgLeu, Extracellular (reversible) | H+ [cytosol] + Glutaminyl-Arginyl-Leucine [cytosol] => H+ [extracellular] + Glutaminyl-Arginyl-Leucine [extracellular] | several | - | SLC15A1 or SLC15A2 | -
Transport of GluAsnLeu, Extracellular | H+ [extracellular] + Glutaminyl-Asparaginyl-Leucine [extracellular] => H+ [cytosol] + Glutaminyl-Asparaginyl-Leucine [cytosol] | several | - | SLC15A1 or SLC15A2 | -
Transport of GluAsnLeu, Extracellular (reversible) | H+ [cytosol] + Glutaminyl-Asparaginyl-Leucine [cytosol] => H+ [extracellular] + Glutaminyl-Asparaginyl-Leucine [extracellular] | several | - | SLC15A1 or SLC15A2 | -
Transport of GluGlu, Extracellular | H+ [extracellular] + Glutamyl-Glutamate [extracellular] => H+ [cytosol] + Glutamyl-Glutamate [cytosol] | several | - | SLC15A1 or SLC15A2 | -
Transport of GluGlu, Extracellular (reversible) | H+ [cytosol] + Glutamyl-Glutamate [cytosol] => H+ [extracellular] + Glutamyl-Glutamate [extracellular] | several | - | SLC15A1 or SLC15A2 | -
Transport of GluIleLys, Extracellular | H+ [extracellular] + Glutamyl-Isoleucyl-Lysine [extracellular] => H+ [cytosol] + Glutamyl-Isoleucyl-Lysine [cytosol] | several | - | SLC15A1 or SLC15A2 | -
Transport of GluIleLys, Extracellular (reversible) | H+ [cytosol] + Glutamyl-Isoleucyl-Lysine [cytosol] => H+ [extracellular] + Glutamyl-Isoleucyl-Lysine [extracellular] | several | - | SLC15A1 or SLC15A2 | -
Transport of GluLeu, Extracellular | H+ [extracellular] + Glutamyl-Leucine [extracellular] => H+ [cytosol] + Glutamyl-Leucine [cytosol] | several | - | SLC15A1 or SLC15A2 | -
Transport of GluLeu, Extracellular (reversible) | H+ [cytosol] + Glutamyl-Leucine [cytosol] => H+ [extracellular] + Glutamyl-Leucine [extracellular] | several | - | SLC15A1 or SLC15A2 | -
Transport of GluMet, Extracellular | H+ [extracellular] + Glutamyl-Methionine [extracellular] => H+ [cytosol] + Glutamyl-Methionine [cytosol] | several | - | SLC15A1 or SLC15A2 | -
Transport of GluMet, Extracellular (reversible) | H+ [cytosol] + Glutamyl-Methionine [cytosol] => H+ [extracellular] + Glutamyl-Methionine [extracellular] | several | - | SLC15A1 or SLC15A2 | -
Transport of GluMetHis, Extracellular | H+ [extracellular] + Glutamyl-Methioninyl-Histidine [extracellular] => H+ [cytosol] + Glutamyl-Methioninyl-Histidine [cytosol] | several | - | SLC15A1 or SLC15A2 | -
Transport of GluMetHis, Extracellular (reversible) | H+ [cytosol] + Glutamyl-Methioninyl-Histidine [cytosol] => H+ [extracellular] + Glutamyl-Methioninyl-Histidine [extracellular] | several | - | SLC15A1 or SLC15A2 | -
Transport of GluThr, Extracellular | H+ [extracellular] + Glutamyl-Threonine [extracellular] => H+ [cytosol] + Glutamyl-Threonine [cytosol] | several | - | SLC15A1 or SLC15A2 | -
Transport of GluThr, Extracellular (reversible) | H+ [cytosol] + Glutamyl-Threonine [cytosol] => H+ [extracellular] + Glutamyl-Threonine [extracellular] | several | - | SLC15A1 or SLC15A2 | -
Transport of GluThrLys, Extracellular | H+ [extracellular] + Glutamyl-Threonyl-Lysine [extracellular] => H+ [cytosol] + Glutamyl-Threonyl-Lysine [cytosol] | several | - | SLC15A1 or SLC15A2 | -
Transport of GluThrLys, Extracellular (reversible) | H+ [cytosol] + Glutamyl-Threonyl-Lysine [cytosol] => H+ [extracellular] + Glutamyl-Threonyl-Lysine [extracellular] | several | - | SLC15A1 or SLC15A2 | -
Transport of GluTrpAla, Extracellular | H+ [extracellular] + Glutamyl-Tryptophanyl-Alanine [extracellular] => H+ [cytosol] + Glutamyl-Tryptophanyl-Alanine [cytosol] | several | - | SLC15A1 or SLC15A2 | -
Transport of GluTrpAla, Extracellular (reversible) | H+ [cytosol] + Glutamyl-Tryptophanyl-Alanine [cytosol] => H+ [extracellular] + Glutamyl-Tryptophanyl-Alanine [extracellular] | several | - | SLC15A1 or SLC15A2 | -
Transport of GlyHisAsn, Extracellular | H+ [extracellular] + Glycyl-Histidyl-Asparagine [extracellular] => H+ [cytosol] + Glycyl-Histidyl-Asparagine [cytosol] | several | - | SLC15A1 or SLC15A2 | -
Transport of GlyHisAsn, Extracellular (reversible) | H+ [cytosol] + Glycyl-Histidyl-Asparagine [cytosol] => H+ [extracellular] + Glycyl-Histidyl-Asparagine [extracellular] | several | - | SLC15A1 or SLC15A2 | -
Transport of GlyHisLys, Extracellular | H+ [extracellular] + Glycyl-Histidyl-Lysine [extracellular] => H+ [cytosol] + Glycyl-Histidyl-Lysine [cytosol] | several | - | SLC15A1 or SLC15A2 | -
Transport of GlyHisLys, Extracellular (reversible) | H+ [cytosol] + Glycyl-Histidyl-Lysine [cytosol] => H+ [extracellular] + Glycyl-Histidyl-Lysine [extracellular] | several | - | SLC15A1 or SLC15A2 | -
Transport of GlyLysCys, Extracellular | H+ [extracellular] + Glycyl-Lysyl-Cysteine [extracellular] => H+ [cytosol] + Glycyl-Lysyl-Cysteine [cytosol] | several | - | SLC15A1 or SLC15A2 | -
Transport of GlyLysCys, Extracellular (reversible) | H+ [cytosol] + Glycyl-Lysyl-Cysteine [cytosol] => H+ [extracellular] + Glycyl-Lysyl-Cysteine [extracellular] | several | - | SLC15A1 or SLC15A2 | -
Transport of GlyLysPhe, Extracellular | H+ [extracellular] + Glycyl-Lysyl-Phenylalanine [extracellular] => H+ [cytosol] + Glycyl-Lysyl-Phenylalanine [cytosol] | several | - | SLC15A1 or SLC15A2 | -
Transport of GlyLysPhe, Extracellular (reversible) | H+ [cytosol] + Glycyl-Lysyl-Phenylalanine [cytosol] => H+ [extracellular] + Glycyl-Lysyl-Phenylalanine [extracellular] | several | - | SLC15A1 or SLC15A2 | -
Transport of GlytyrLys, Extracellular | H+ [extracellular] + Glycyl-Tyrosyl-Lysine [extracellular] => H+ [cytosol] + Glycyl-Tyrosyl-Lysine [cytosol] | several | - | SLC15A1 or SLC15A2 | -
Transport of GlytyrLys, Extracellular (reversible) | H+ [cytosol] + Glycyl-Tyrosyl-Lysine [cytosol] => H+ [extracellular] + Glycyl-Tyrosyl-Lysine [extracellular] | several | - | SLC15A1 or SLC15A2 | -
Transport of GlyValHis, Extracellular | H+ [extracellular] + Glycyl-Valyl-Histidine [extracellular] => H+ [cytosol] + Glycyl-Valyl-Histidine [cytosol] | several | - | SLC15A1 or SLC15A2 | -
Transport of GlyValHis, Extracellular (reversible) | H+ [cytosol] + Glycyl-Valyl-Histidine [cytosol] => H+ [extracellular] + Glycyl-Valyl-Histidine [extracellular] | several | - | SLC15A1 or SLC15A2 | -
Transport of HisArgCys, Extracellular | H+ [extracellular] + Histidyl-Arginyl-Cysteine [extracellular] => H+ [cytosol] + Histidyl-Arginyl-Cysteine [cytosol] | several | - | SLC15A1 or SLC15A2 | -
Transport of HisArgCys, Extracellular (reversible) | H+ [cytosol] + Histidyl-Arginyl-Cysteine [cytosol] => H+ [extracellular] + Histidyl-Arginyl-Cysteine [extracellular] | several | - | SLC15A1 or SLC15A2 | -
Transport of HisArgSer, Extracellular | H+ [extracellular] + Histidyl-Arginyl-Serine [extracellular] => H+ [cytosol] + Histidyl-Arginyl-Serine [cytosol] | several | - | SLC15A1 or SLC15A2 | -
Transport of HisArgSer, Extracellular (reversible) | H+ [cytosol] + Histidyl-Arginyl-Serine [cytosol] => H+ [extracellular] + Histidyl-Arginyl-Serine [extracellular] | several | - | SLC15A1 or SLC15A2 | -
Transport of HisAsp, Extracellular | H+ [extracellular] + Histidyl-Aspartate [extracellular] => H+ [cytosol] + Histidyl-Aspartate [cytosol] | several | - | SLC15A1 or SLC15A2 | -
Transport of HisAsp, Extracellular (reversible) | H+ [cytosol] + Histidyl-Aspartate [cytosol] => H+ [extracellular] + Histidyl-Aspartate [extracellular] | several | - | SLC15A1 or SLC15A2 | -
Transport of HisCysCys, Extracellular | H+ [extracellular] + Histidyl-Cystyl-Cysteine [extracellular] => H+ [cytosol] + Histidyl-Cystyl-Cysteine [cytosol] | several | - | SLC15A1 or SLC15A2 | -
Transport of HisCysCys, Extracellular (reversible) | H+ [cytosol] + Histidyl-Cystyl-Cysteine [cytosol] => H+ [extracellular] + Histidyl-Cystyl-Cysteine [extracellular] | several | - | SLC15A1 or SLC15A2 | -
Transport of HisGlnAla, Extracellular | H+ [extracellular] + Histidyl-Glutaminyl-Alanine [extracellular] => H+ [cytosol] + Histidyl-Glutaminyl-Alanine [cytosol] | several | - | SLC15A1 or SLC15A2 | -
Transport of HisGlnAla, Extracellular (reversible) | H+ [cytosol] + Histidyl-Glutaminyl-Alanine [cytosol] => H+ [extracellular] + Histidyl-Glutaminyl-Alanine [extracellular] | several | - | SLC15A1 or SLC15A2 | -
Transport of HisGlu, Extracellular | H+ [extracellular] + Histidyl-Glutamate [extracellular] => H+ [cytosol] + Histidyl-Glutamate [cytosol] | several | - | SLC15A1 or SLC15A2 | -
Transport of HisGlu, Extracellular (reversible) | H+ [cytosol] + Histidyl-Glutamate [cytosol] => H+ [extracellular] + Histidyl-Glutamate [extracellular] | several | - | SLC15A1 or SLC15A2 | -
Transport of HisGluGln, Extracellular | H+ [extracellular] + Histidyl-Glutamyl-Glutamine [extracellular] => H+ [cytosol] + Histidyl-Glutamyl-Glutamine [cytosol] | several | - | SLC15A1 or SLC15A2 | -
Transport of HisGluGln, Extracellular (reversible) | H+ [cytosol] + Histidyl-Glutamyl-Glutamine [cytosol] => H+ [extracellular] + Histidyl-Glutamyl-Glutamine [extracellular] | several | - | SLC15A1 or SLC15A2 | -
Transport of HisGlyLys, Extracellular | H+ [extracellular] + Histidyl-Lysyl-Lysine [extracellular] => H+ [cytosol] + Histidyl-Lysyl-Lysine [cytosol] | several | - | SLC15A1 or SLC15A2 | -
Transport of HisGlyLys, Extracellular (reversible) | H+ [cytosol] + Histidyl-Lysyl-Lysine [cytosol] => H+ [extracellular] + Histidyl-Lysyl-Lysine [extracellular] | several | - | SLC15A1 or SLC15A2 | -
Transport of HisHisLys, Extracellular | H+ [extracellular] + Histidyl-Histidyl-Lysine [extracellular] => H+ [cytosol] + Histidyl-Histidyl-Lysine [cytosol] | several | - | SLC15A1 or SLC15A2 | -
Transport of HisHisLys, Extracellular (reversible) | H+ [cytosol] + Histidyl-Histidyl-Lysine [cytosol] => H+ [extracellular] + Histidyl-Histidyl-Lysine [extracellular] | several | - | SLC15A1 or SLC15A2 | -
Transport of HisLysAla, Extracellular | H+ [extracellular] + Histidyl-Lysyl-Alanine [extracellular] => H+ [cytosol] + Histidyl-Lysyl-Alanine [cytosol] | several | - | SLC15A1 or SLC15A2 | -
Transport of HisLysAla, Extracellular (reversible) | H+ [cytosol] + Histidyl-Lysyl-Alanine [cytosol] => H+ [extracellular] + Histidyl-Lysyl-Alanine [extracellular] | several | - | SLC15A1 or SLC15A2 | -
Transport of HisLysGlu, Extracellular | H+ [extracellular] + Histidyl-Lysyl-Glutamate [extracellular] => H+ [cytosol] + Histidyl-Lysyl-Glutamate [cytosol] | several | - | SLC15A1 or SLC15A2 | -
Transport of HisLysGlu, Extracellular (reversible) | H+ [cytosol] + Histidyl-Lysyl-Glutamate [cytosol] => H+ [extracellular] + Histidyl-Lysyl-Glutamate [extracellular] | several | - | SLC15A1 or SLC15A2 | -
Transport of HisLysIle, Extracellular | H+ [extracellular] + Histidyl-Lysyl-Isoleucine [extracellular] => H+ [cytosol] + Histidyl-Lysyl-Isoleucine [cytosol] | several | - | SLC15A1 or SLC15A2 | -
Transport of HisLysIle, Extracellular (reversible) | H+ [cytosol] + Histidyl-Lysyl-Isoleucine [cytosol] => H+ [extracellular] + Histidyl-Lysyl-Isoleucine [extracellular] | several | - | SLC15A1 or SLC15A2 | -
Transport of HisLysThr, Extracellular | H+ [extracellular] + Histidyl-Lysyl-Threonine [extracellular] => H+ [cytosol] + Histidyl-Lysyl-Threonine [cytosol] | several | - | SLC15A1 or SLC15A2 | -
Transport of HisLysThr, Extracellular (reversible) | H+ [cytosol] + Histidyl-Lysyl-Threonine [cytosol] => H+ [extracellular] + Histidyl-Lysyl-Threonine [extracellular] | several | - | SLC15A1 or SLC15A2 | -
Transport of HisLysVal, Extracellular | H+ [extracellular] + Histidyl-Lysyl-Valine [extracellular] => H+ [cytosol] + Histidyl-Lysyl-Valine [cytosol] | several | - | SLC15A1 or SLC15A2 | -
Transport of HisLysVal, Extracellular (reversible) | H+ [cytosol] + Histidyl-Lysyl-Valine [cytosol] => H+ [extracellular] + Histidyl-Lysyl-Valine [extracellular] | several | - | SLC15A1 or SLC15A2 | -
Transport of HisMet, Extracellular | H+ [extracellular] + Histidyl-Methionine [extracellular] => H+ [cytosol] + Histidyl-Methionine [cytosol] | several | - | SLC15A1 or SLC15A2 | -
Transport of HisMet, Extracellular (reversible) | H+ [cytosol] + Histidyl-Methionine [cytosol] => H+ [extracellular] + Histidyl-Methionine [extracellular] | several | - | SLC15A1 or SLC15A2 | -
Transport of HisMetGln, Extracellular | H+ [extracellular] + Histidyl-Methionyl-Glutamine [extracellular] => H+ [cytosol] + Histidyl-Methionyl-Glutamine [cytosol] | several | - | SLC15A1 or SLC15A2 | -
Transport of HisMetGln, Extracellular (reversible) | H+ [cytosol] + Histidyl-Methionyl-Glutamine [cytosol] => H+ [extracellular] + Histidyl-Methionyl-Glutamine [extracellular] | several | - | SLC15A1 or SLC15A2 | -
Transport of HisPheArg, Extracellular | H+ [extracellular] + Histidyl-Phenylalanyl-Arginine [extracellular] => H+ [cytosol] + Histidyl-Phenylalanyl-Arginine [cytosol] | several | - | SLC15A1 or SLC15A2 | -
Transport of HisPheArg, Extracellular (reversible) | H+ [cytosol] + Histidyl-Phenylalanyl-Arginine [cytosol] => H+ [extracellular] + Histidyl-Phenylalanyl-Arginine [extracellular] | several | - | SLC15A1 or SLC15A2 | -
Transport of HisProLys, Extracellular | H+ [extracellular] + Histidyl-Prolyl-Lysine [extracellular] => H+ [cytosol] + Histidyl-Prolyl-Lysine [cytosol] | several | - | SLC15A1 or SLC15A2 | -
Transport of HisProLys, Extracellular (reversible) | H+ [cytosol] + Histidyl-Prolyl-Lysine [cytosol] => H+ [extracellular] + Histidyl-Prolyl-Lysine [extracellular] | several | - | SLC15A1 or SLC15A2 | -
Transport of HisTrpHis, Extracellular | H+ [extracellular] + Histidyl-Tryptophanyl-Histidine [extracellular] => H+ [cytosol] + Histidyl-Tryptophanyl-Histidine [cytosol] | several | - | SLC15A1 or SLC15A2 | -
Transport of HisTrpHis, Extracellular (reversible) | H+ [cytosol] + Histidyl-Tryptophanyl-Histidine [cytosol] => H+ [extracellular] + Histidyl-Tryptophanyl-Histidine [extracellular] | several | - | SLC15A1 or SLC15A2 | -
Transport of IleArgIle, Extracellular | H+ [extracellular] + Isoleucyl-Arginyl-Isoleucine [extracellular] => H+ [cytosol] + Isoleucyl-Arginyl-Isoleucine [cytosol] | several | - | SLC15A1 or SLC15A2 | -
Transport of IleArgIle, Extracellular (reversible) | H+ [cytosol] + Isoleucyl-Arginyl-Isoleucine [cytosol] => H+ [extracellular] + Isoleucyl-Arginyl-Isoleucine [extracellular] | several | - | SLC15A1 or SLC15A2 | -
Transport of IleAsnHis, Extracellular | H+ [extracellular] + Isoleucyl-Asparaginyl-Histidine [extracellular] => H+ [cytosol] + Isoleucyl-Asparaginyl-Histidine [cytosol] | several | - | SLC15A1 or SLC15A2 | -
Transport of IleAsnHis, Extracellular (reversible) | H+ [cytosol] + Isoleucyl-Asparaginyl-Histidine [cytosol] => H+ [extracellular] + Isoleucyl-Asparaginyl-Histidine [extracellular] | several | - | SLC15A1 or SLC15A2 | -
Transport of IleAsp, Extracellular | H+ [extracellular] + Isolecyl-Aspartate [extracellular] => H+ [cytosol] + Isolecyl-Aspartate [cytosol] | several | - | SLC15A1 or SLC15A2 | -
Transport of IleAsp, Extracellular (reversible) | H+ [cytosol] + Isolecyl-Aspartate [cytosol] => H+ [extracellular] + Isolecyl-Aspartate [extracellular] | several | - | SLC15A1 or SLC15A2 | -
Transport of IleGlnGlu, Extracellular | H+ [extracellular] + Isolecyl-Glutaminyl-Glutamate [extracellular] => H+ [cytosol] + Isolecyl-Glutaminyl-Glutamate [cytosol] | several | - | SLC15A1 or SLC15A2 | -
Transport of IleGlnGlu, Extracellular (reversible) | H+ [cytosol] + Isolecyl-Glutaminyl-Glutamate [cytosol] => H+ [extracellular] + Isolecyl-Glutaminyl-Glutamate [extracellular] | several | - | SLC15A1 or SLC15A2 | -
Transport of IleGlyArg, Extracellular | H+ [extracellular] + Isolecyl-Glycyl-Arginine [extracellular] => H+ [cytosol] + Isolecyl-Glycyl-Arginine [cytosol] | several | - | SLC15A1 or SLC15A2 | -
Transport of IleGlyArg, Extracellular (reversible) | H+ [cytosol] + Isolecyl-Glycyl-Arginine [cytosol] => H+ [extracellular] + Isolecyl-Glycyl-Arginine [extracellular] | several | - | SLC15A1 or SLC15A2 | -
Transport of IleProLys, Extracellular | H+ [extracellular] + Isolecyl-Prolyl-Lysine [extracellular] => H+ [cytosol] + Isolecyl-Prolyl-Lysine [cytosol] | several | - | SLC15A1 or SLC15A2 | -
Transport of IleProLys, Extracellular (reversible) | H+ [cytosol] + Isolecyl-Prolyl-Lysine [cytosol] => H+ [extracellular] + Isolecyl-Prolyl-Lysine [extracellular] | several | - | SLC15A1 or SLC15A2 | -
Transport of IleSerArg, Extracellular | H+ [extracellular] + Isolecyl-Seryl-Arginine [extracellular] => H+ [cytosol] + Isolecyl-Seryl-Arginine [cytosol] | several | - | SLC15A1 or SLC15A2 | -
Transport of IleSerArg, Extracellular (reversible) | H+ [cytosol] + Isolecyl-Seryl-Arginine [cytosol] => H+ [extracellular] + Isolecyl-Seryl-Arginine [extracellular] | several | - | SLC15A1 or SLC15A2 | -
Transport of IleTrptyr, Extracellular | H+ [extracellular] + Isolecyl-Tryptophanyl-Tyrosine [extracellular] => H+ [cytosol] + Isolecyl-Tryptophanyl-Tyrosine [cytosol] | several | - | SLC15A1 or SLC15A2 | -
Transport of IleTrptyr, Extracellular (reversible) | H+ [cytosol] + Isolecyl-Tryptophanyl-Tyrosine [cytosol] => H+ [extracellular] + Isolecyl-Tryptophanyl-Tyrosine [extracellular] | several | - | SLC15A1 or SLC15A2 | -
Transport of LeuAlaArg, Extracellular | H+ [extracellular] + Leucyl-Alanyl-Arginine [extracellular] => H+ [cytosol] + Leucyl-Alanyl-Arginine [cytosol] | several | - | SLC15A1 or SLC15A2 | -
Transport of LeuAlaArg, Extracellular (reversible) | H+ [cytosol] + Leucyl-Alanyl-Arginine [cytosol] => H+ [extracellular] + Leucyl-Alanyl-Arginine [extracellular] | several | - | SLC15A1 or SLC15A2 | -
Transport of LeuAsnAsp, Extracellular | H+ [extracellular] + Leucyl-Asparaginyl-Aspartate [extracellular] => H+ [cytosol] + Leucyl-Asparaginyl-Aspartate [cytosol] | several | - | SLC15A1 or SLC15A2 | -
Transport of LeuAsnAsp, Extracellular (reversible) | H+ [cytosol] + Leucyl-Asparaginyl-Aspartate [cytosol] => H+ [extracellular] + Leucyl-Asparaginyl-Aspartate [extracellular] | several | - | SLC15A1 or SLC15A2 | -
Transport of LeuAspLys, Extracellular | H+ [extracellular] + Leucyl-Aspartyl-Lysine [extracellular] => H+ [cytosol] + Leucyl-Aspartyl-Lysine [cytosol] | several | - | SLC15A1 or SLC15A2 | -
Transport of LeuAspLys, Extracellular (reversible) | H+ [cytosol] + Leucyl-Aspartyl-Lysine [cytosol] => H+ [extracellular] + Leucyl-Aspartyl-Lysine [extracellular] | several | - | SLC15A1 or SLC15A2 | -
Transport of LeuLeuTrp, Extracellular | H+ [extracellular] + Leucyl-Leucyl-Tryptophan [extracellular] => H+ [cytosol] + Leucyl-Leucyl-Tryptophan [cytosol] | several | - | SLC15A1 or SLC15A2 | -
Transport of LeuLeuTrp, Extracellular (reversible) | H+ [cytosol] + Leucyl-Leucyl-Tryptophan [cytosol] => H+ [extracellular] + Leucyl-Leucyl-Tryptophan [extracellular] | several | - | SLC15A1 or SLC15A2 | -
Transport of LeuPro, Extracellular | H+ [extracellular] + Leucyl-Proline [extracellular] => H+ [cytosol] + Leucyl-Proline [cytosol] | several | - | SLC15A1 or SLC15A2 | -
Transport of LeuPro, Extracellular (reversible) | H+ [cytosol] + Leucyl-Proline [cytosol] => H+ [extracellular] + Leucyl-Proline [extracellular] | several | - | SLC15A1 or SLC15A2 | -
Transport of LeuProArg, Extracellular | H+ [extracellular] + Leucyl-Prolyl-Arginine [extracellular] => H+ [cytosol] + Leucyl-Prolyl-Arginine [cytosol] | several | - | SLC15A1 or SLC15A2 | -
Transport of LeuProArg, Extracellular (reversible) | H+ [cytosol] + Leucyl-Prolyl-Arginine [cytosol] => H+ [extracellular] + Leucyl-Prolyl-Arginine [extracellular] | several | - | SLC15A1 or SLC15A2 | -
Transport of LeuSerTrp, Extracellular | H+ [extracellular] + Leucyl-Seryl-Tryptophan [extracellular] => H+ [cytosol] + Leucyl-Seryl-Tryptophan [cytosol] | several | - | SLC15A1 or SLC15A2 | -
Transport of LeuSerTrp, Extracellular (reversible) | H+ [cytosol] + Leucyl-Seryl-Tryptophan [cytosol] => H+ [extracellular] + Leucyl-Seryl-Tryptophan [extracellular] | several | - | SLC15A1 or SLC15A2 | -
Transport of LeuTrp, Extracellular | H+ [extracellular] + Leucyl-Tryptophan [extracellular] => H+ [cytosol] + Leucyl-Tryptophan [cytosol] | several | - | SLC15A1 or SLC15A2 | -
Transport of LeuTrp, Extracellular (reversible) | H+ [cytosol] + Leucyl-Tryptophan [cytosol] => H+ [extracellular] + Leucyl-Tryptophan [extracellular] | several | - | SLC15A1 or SLC15A2 | -
Transport of LeuTrpArg, Extracellular | H+ [extracellular] + Leucyl-Tryptophanyl-Arginine [extracellular] => H+ [cytosol] + Leucyl-Tryptophanyl-Arginine [cytosol] | several | - | SLC15A1 or SLC15A2 | -
Transport of LeuTrpArg, Extracellular (reversible) | H+ [cytosol] + Leucyl-Tryptophanyl-Arginine [cytosol] => H+ [extracellular] + Leucyl-Tryptophanyl-Arginine [extracellular] | several | - | SLC15A1 or SLC15A2 | -
Transport of Leutyrtyr, Extracellular | H+ [extracellular] + Leucyl-Tyrosyl-Tyrosine [extracellular] => H+ [cytosol] + Leucyl-Tyrosyl-Tyrosine [cytosol] | several | - | SLC15A1 or SLC15A2 | -
Transport of Leutyrtyr, Extracellular (reversible) | H+ [cytosol] + Leucyl-Tyrosyl-Tyrosine [cytosol] => H+ [extracellular] + Leucyl-Tyrosyl-Tyrosine [extracellular] | several | - | SLC15A1 or SLC15A2 | -
Transport of LeuVal, Extracellular | H+ [extracellular] + Leucyl-Valine [extracellular] => H+ [cytosol] + Leucyl-Valine [cytosol] | several | - | SLC15A1 or SLC15A2 | -
Transport of LeuVal, Extracellular (reversible) | H+ [cytosol] + Leucyl-Valine [cytosol] => H+ [extracellular] + Leucyl-Valine [extracellular] | several | - | SLC15A1 or SLC15A2 | -
Transport of LysArgLeu, Extracellular | H+ [extracellular] + Lysyl-Arginyl-Leucine [extracellular] => H+ [cytosol] + Lysyl-Arginyl-Leucine [cytosol] | several | - | SLC15A1 or SLC15A2 | -
Transport of LysArgLeu, Extracellular (reversible) | H+ [cytosol] + Lysyl-Arginyl-Leucine [cytosol] => H+ [extracellular] + Lysyl-Arginyl-Leucine [extracellular] | several | - | SLC15A1 or SLC15A2 | -
Transport of LysCysHis, Extracellular | H+ [extracellular] + Lysyl-Cysteinyl-Histidine [extracellular] => H+ [cytosol] + Lysyl-Cysteinyl-Histidine [cytosol] | several | - | SLC15A1 or SLC15A2 | -
Transport of LysCysHis, Extracellular (reversible) | H+ [cytosol] + Lysyl-Cysteinyl-Histidine [cytosol] => H+ [extracellular] + Lysyl-Cysteinyl-Histidine [extracellular] | several | - | SLC15A1 or SLC15A2 | -
Transport of LysGlnPhe, Extracellular | H+ [extracellular] + Lysyl-Glutaminyl-Phenylalanine [extracellular] => H+ [cytosol] + Lysyl-Glutaminyl-Phenylalanine [cytosol] | several | - | SLC15A1 or SLC15A2 | -
Transport of LysGlnPhe, Extracellular (reversible) | H+ [cytosol] + Lysyl-Glutaminyl-Phenylalanine [cytosol] => H+ [extracellular] + Lysyl-Glutaminyl-Phenylalanine [extracellular] | several | - | SLC15A1 or SLC15A2 | -
Transport of LysGluGlu, Extracellular | H+ [extracellular] + Lysyl-Glutamyl-Glutamate [extracellular] => H+ [cytosol] + Lysyl-Glutamyl-Glutamate [cytosol] | several | - | SLC15A1 or SLC15A2 | -
Transport of LysGluGlu, Extracellular (reversible) | H+ [cytosol] + Lysyl-Glutamyl-Glutamate [cytosol] => H+ [extracellular] + Lysyl-Glutamyl-Glutamate [extracellular] | several | - | SLC15A1 or SLC15A2 | -
Transport of LysLysLys, Extracellular | H+ [extracellular] + Lysyl-Lysyl-Lysine [extracellular] => H+ [cytosol] + Lysyl-Lysyl-Lysine [cytosol] | several | - | SLC15A1 or SLC15A2 | -
Transport of LysLysLys, Extracellular (reversible) | H+ [cytosol] + Lysyl-Lysyl-Lysine [cytosol] => H+ [extracellular] + Lysyl-Lysyl-Lysine [extracellular] | several | - | SLC15A1 or SLC15A2 | -
Transport of LysPheIle, Extracellular | H+ [extracellular] + Lysyl-Phenylalanyl-Isoleucine [extracellular] => H+ [cytosol] + Lysyl-Phenylalanyl-Isoleucine [cytosol] | several | - | SLC15A1 or SLC15A2 | -
Transport of LysPheIle, Extracellular (reversible) | H+ [cytosol] + Lysyl-Phenylalanyl-Isoleucine [cytosol] => H+ [extracellular] + Lysyl-Phenylalanyl-Isoleucine [extracellular] | several | - | SLC15A1 or SLC15A2 | -
Transport of LysTrpArg, Extracellular | H+ [extracellular] + Lysyl-Tryptophanyl-Arginine [extracellular] => H+ [cytosol] + Lysyl-Tryptophanyl-Arginine [cytosol] | several | - | SLC15A1 or SLC15A2 | -
Transport of LysTrpArg, Extracellular (reversible) | H+ [cytosol] + Lysyl-Tryptophanyl-Arginine [cytosol] => H+ [extracellular] + Lysyl-Tryptophanyl-Arginine [extracellular] | several | - | SLC15A1 or SLC15A2 | -
Transport of LystyrIle, Extracellular | H+ [extracellular] + Lysyl-Tyrosyl-Isoleucine [extracellular] => H+ [cytosol] + Lysyl-Tyrosyl-Isoleucine [cytosol] | several | - | SLC15A1 or SLC15A2 | -
Transport of LystyrIle, Extracellular (reversible) | H+ [cytosol] + Lysyl-Tyrosyl-Isoleucine [cytosol] => H+ [extracellular] + Lysyl-Tyrosyl-Isoleucine [extracellular] | several | - | SLC15A1 or SLC15A2 | -
Transport of LysValPhe, Extracellular | H+ [extracellular] + Lysyl-Valyl-Phenylalanine [extracellular] => H+ [cytosol] + Lysyl-Valyl-Phenylalanine [cytosol] | several | - | SLC15A1 or SLC15A2 | -
Transport of LysValPhe, Extracellular (reversible) | H+ [cytosol] + Lysyl-Valyl-Phenylalanine [cytosol] => H+ [extracellular] + Lysyl-Valyl-Phenylalanine [extracellular] | several | - | SLC15A1 or SLC15A2 | -
Transport of LysValTrp, Extracellular | H+ [extracellular] + Lysyl-Valyl-Tryptophan [extracellular] => H+ [cytosol] + Lysyl-Valyl-Tryptophan [cytosol] | several | - | SLC15A1 or SLC15A2 | -
Transport of LysValTrp, Extracellular (reversible) | H+ [cytosol] + Lysyl-Valyl-Tryptophan [cytosol] => H+ [extracellular] + Lysyl-Valyl-Tryptophan [extracellular] | several | - | SLC15A1 or SLC15A2 | -
Transport of MetArgLeu, Extracellular | H+ [extracellular] + Methionyl-Arginyl-Leucine [extracellular] => H+ [cytosol] + Methionyl-Arginyl-Leucine [cytosol] | several | - | SLC15A1 or SLC15A2 | -
Transport of MetArgLeu, Extracellular (reversible) | H+ [cytosol] + Methionyl-Arginyl-Leucine [cytosol] => H+ [extracellular] + Methionyl-Arginyl-Leucine [extracellular] | several | - | SLC15A1 or SLC15A2 | -
Transport of MetAsntyr, Extracellular | H+ [extracellular] + Methionyl-Asparaginyl-Tyrosine [extracellular] => H+ [cytosol] + Methionyl-Asparaginyl-Tyrosine [cytosol] | several | - | SLC15A1 or SLC15A2 | -
Transport of MetAsntyr, Extracellular (reversible) | H+ [cytosol] + Methionyl-Asparaginyl-Tyrosine [cytosol] => H+ [extracellular] + Methionyl-Asparaginyl-Tyrosine [extracellular] | several | - | SLC15A1 or SLC15A2 | -
Transport of MetGlntyr, Extracellular | H+ [extracellular] + Methionyl-Glutaminyl-Tyrosine [extracellular] => H+ [cytosol] + Methionyl-Glutaminyl-Tyrosine [cytosol] | several | - | SLC15A1 or SLC15A2 | -
Transport of MetGlntyr, Extracellular (reversible) | H+ [cytosol] + Methionyl-Glutaminyl-Tyrosine [cytosol] => H+ [extracellular] + Methionyl-Glutaminyl-Tyrosine [extracellular] | several | - | SLC15A1 or SLC15A2 | -
Transport of MetGlyArg, Extracellular | H+ [extracellular] + Methionyl-Glycyl-Arginine [extracellular] => H+ [cytosol] + Methionyl-Glycyl-Arginine [cytosol] | several | - | SLC15A1 or SLC15A2 | -
Transport of MetGlyArg, Extracellular (reversible) | H+ [cytosol] + Methionyl-Glycyl-Arginine [cytosol] => H+ [extracellular] + Methionyl-Glycyl-Arginine [extracellular] | several | - | SLC15A1 or SLC15A2 | -
Transport of MetHisLys, Extracellular | H+ [extracellular] + Methionyl-Histidyl-Lysine [extracellular] => H+ [cytosol] + Methionyl-Histidyl-Lysine [cytosol] | several | - | SLC15A1 or SLC15A2 | -
Transport of MetHisLys, Extracellular (reversible) | H+ [cytosol] + Methionyl-Histidyl-Lysine [cytosol] => H+ [extracellular] + Methionyl-Histidyl-Lysine [extracellular] | several | - | SLC15A1 or SLC15A2 | -
Transport of MetMetIle, Extracellular | H+ [extracellular] + Methionyl-Methionyl-Isoleucine [extracellular] => H+ [cytosol] + Methionyl-Methionyl-Isoleucine [cytosol] | several | - | SLC15A1 or SLC15A2 | -
Transport of MetMetIle, Extracellular (reversible) | H+ [cytosol] + Methionyl-Methionyl-Isoleucine [cytosol] => H+ [extracellular] + Methionyl-Methionyl-Isoleucine [extracellular] | several | - | SLC15A1 or SLC15A2 | -
Transport of MetPheArg, Extracellular | H+ [extracellular] + Methionyl-Phenylalanyl-Arginine [extracellular] => H+ [cytosol] + Methionyl-Phenylalanyl-Arginine [cytosol] | several | - | SLC15A1 or SLC15A2 | -
Transport of MetPheArg, Extracellular (reversible) | H+ [cytosol] + Methionyl-Phenylalanyl-Arginine [cytosol] => H+ [extracellular] + Methionyl-Phenylalanyl-Arginine [extracellular] | several | - | SLC15A1 or SLC15A2 | -
Transport of MetTrpPhe, Extracellular | H+ [extracellular] + Methionyl-Tryptophanyl-Phenylalanine [extracellular] => H+ [cytosol] + Methionyl-Tryptophanyl-Phenylalanine [cytosol] | several | - | SLC15A1 or SLC15A2 | -
Transport of MetTrpPhe, Extracellular (reversible) | H+ [cytosol] + Methionyl-Tryptophanyl-Phenylalanine [cytosol] => H+ [extracellular] + Methionyl-Tryptophanyl-Phenylalanine [extracellular] | several | - | SLC15A1 or SLC15A2 | -
Transport of PheAsnMet, Extracellular | H+ [extracellular] + Phenylalanyl-Asparaginyl-Methionine [extracellular] => H+ [cytosol] + Phenylalanyl-Asparaginyl-Methionine [cytosol] | several | - | SLC15A1 or SLC15A2 | -
Transport of PheAsnMet, Extracellular (reversible) | H+ [cytosol] + Phenylalanyl-Asparaginyl-Methionine [cytosol] => H+ [extracellular] + Phenylalanyl-Asparaginyl-Methionine [extracellular] | several | - | SLC15A1 or SLC15A2 | -
Transport of PheAsp, Extracellular | H+ [extracellular] + Phenylalanyl-Aspartate [extracellular] => H+ [cytosol] + Phenylalanyl-Aspartate [cytosol] | several | - | SLC15A1 or SLC15A2 | -
Transport of PheAsp, Extracellular (reversible) | H+ [cytosol] + Phenylalanyl-Aspartate [cytosol] => H+ [extracellular] + Phenylalanyl-Aspartate [extracellular] | several | - | SLC15A1 or SLC15A2 | -
Transport of PheGlnPhe, Extracellular | H+ [extracellular] + Phenylalanyl-Glutaminyl-Phenylalanine [extracellular] => H+ [cytosol] + Phenylalanyl-Glutaminyl-Phenylalanine [cytosol] | several | - | SLC15A1 or SLC15A2 | -
Transport of PheGlnPhe, Extracellular (reversible) | H+ [cytosol] + Phenylalanyl-Glutaminyl-Phenylalanine [cytosol] => H+ [extracellular] + Phenylalanyl-Glutaminyl-Phenylalanine [extracellular] | several | - | SLC15A1 or SLC15A2 | -
Transport of PheLeu, Extracellular | H+ [extracellular] + Phenylalanyl-Leucine [extracellular] => H+ [cytosol] + Phenylalanyl-Leucine [cytosol] | several | - | SLC15A1 or SLC15A2 | -

Subsystem: Transport reactions